Nucleotide metabolism in Homo sapiens (part 2 of 2)
Subsystem of ecModel (SysBioChalmers/EnzymeConstrained_humanModels), a genome-scale metabolic model of Homo sapiens. It holds 443 reactions and 142 genes.

- 1.9841e-07 prot_P22392 [extracellular] + pmet_HMR_7884 [nucleus] → ATP [nucleus] + UDP [nucleus]. (No2), encoded by NME2.
- UMP [nucleus] + UTP [nucleus] + 1.4775e-06 prot_P30085 [extracellular] → 2 UDP [nucleus]. (reversible) (No1), encoded by CMPK1.
- dCMP [nucleus] + UTP [nucleus] + 3.8052e-06 prot_P30085 [extracellular] → dCDP [nucleus] + UDP [nucleus]. (reversible) (No1), encoded by CMPK1.
- dCDP [nucleus] + UDP [nucleus] + 1.4775e-06 prot_P30085 [extracellular] → dCMP [nucleus] + UTP [nucleus]. (No1), encoded by CMPK1.
- ATP [nucleus] + dCMP [nucleus] + 3.8052e-06 prot_P30085 [extracellular] → ADP [nucleus] + dCDP [nucleus]. (reversible) (No1), encoded by CMPK1.
- ADP [nucleus] + dCDP [nucleus] + 1.4775e-06 prot_P30085 [extracellular] → ATP [nucleus] + dCMP [nucleus]. (No1), encoded by CMPK1.
- dCMP [nucleus] + GTP [nucleus] + 3.8052e-06 prot_P30085 [extracellular] → dCDP [nucleus] + GDP [nucleus]. (reversible) (No1), encoded by CMPK1.
- dCDP [nucleus] + GDP [nucleus] + 7.3099e-06 prot_P30085 [extracellular] → dCMP [nucleus] + GTP [nucleus]. (No1), encoded by CMPK1.
- CDP [nucleus] + dCDP [nucleus] + 1.4775e-06 prot_P30085 [extracellular] → CMP [nucleus] + dCTP [nucleus]. (No1), encoded by CMPK1.
- dCTP [nucleus] + UMP [nucleus] + 1.4775e-06 prot_P30085 [extracellular] → dCDP [nucleus] + UDP [nucleus]. (reversible) (No1), encoded by CMPK1.
- ATP + dCDP → pmet_HMR_7891_REV in the nucleus. (reversible) (arm), encoded by NME1-NME2 or NME1 or NME2.
- 1.0522e-06 prot_P15531 [extracellular] + pmet_HMR_7891_REV [nucleus] → ADP [nucleus] + dCTP [nucleus]. (reversible) (No1), encoded by NME1.
- CMP [nucleus] + dCTP [nucleus] + 2.1368e-06 prot_P30085 [extracellular] → CDP [nucleus] + dCDP [nucleus]. (reversible) (No1), encoded by CMPK1.
- ATP + CDP → pmet_HMR_7885_REV in the nucleus. (reversible) (arm), encoded by NME1-NME2 or NME1 or NME2.
- 1.0522e-06 prot_P15531 [extracellular] + pmet_HMR_7885_REV [nucleus] → ADP [nucleus] + CTP [nucleus]. (reversible) (No1), encoded by NME1.
- 1.0522e-06 prot_P22392 [extracellular] + pmet_HMR_7885_REV [nucleus] → ADP [nucleus] + CTP [nucleus]. (reversible) (No2), encoded by NME2.
- 1.0522e-06 prot_P22392 [extracellular] + pmet_HMR_7891_REV [nucleus] → ADP [nucleus] + dCTP [nucleus]. (reversible) (No2), encoded by NME2.
- CMP [nucleus] + UTP [nucleus] + 2.1368e-06 prot_P30085 [extracellular] → CDP [nucleus] + UDP [nucleus]. (reversible) (No1), encoded by CMPK1.
- 1.0522e-06 prot_P22392 [extracellular] + pmet_HMR_7892_REV [nucleus] → ADP [nucleus] + dATP [nucleus]. (reversible) (No2), encoded by NME2.
- GTP [nucleus] + UMP [nucleus] + 1.4775e-06 prot_P30085 [extracellular] → GDP [nucleus] + UDP [nucleus]. (reversible) (No1), encoded by CMPK1.
- ATP [nucleus] + UMP [nucleus] + 1.4775e-06 prot_P30085 [extracellular] → ADP [nucleus] + UDP [nucleus]. (reversible) (No1), encoded by CMPK1.
- 1.9841e-07 prot_P22392 [extracellular] + pmet_HMR_7892 [nucleus] → ATP [nucleus] + dADP [nucleus]. (No2), encoded by NME2.
- 1.9841e-07 prot_P22392 [extracellular] + pmet_HMR_7891 [nucleus] → ATP [nucleus] + dCDP [nucleus]. (No2), encoded by NME2.
- ATP + dGDP → pmet_HMR_7888_REV in the nucleus. (reversible) (arm), encoded by NME1-NME2 or NME1 or NME2.
- 1.0522e-06 prot_P15531 [extracellular] + pmet_HMR_7888_REV [nucleus] → ADP [nucleus] + dGTP [nucleus]. (reversible) (No1), encoded by NME1.
- CMP [nucleus] + dGTP [nucleus] + 2.1368e-06 prot_P30085 [extracellular] → CDP [nucleus] + dGDP [nucleus]. (reversible) (No1), encoded by CMPK1.
- 1.0522e-06 prot_P22392 [extracellular] + pmet_HMR_7888_REV [nucleus] → ADP [nucleus] + dGTP [nucleus]. (reversible) (No2), encoded by NME2.
- 1.9841e-07 prot_P22392 [extracellular] + pmet_HMR_7888 [nucleus] → ATP [nucleus] + dGDP [nucleus]. (No2), encoded by NME2.
- 1.213e-06 prot_P22392 [extracellular] + pmet_HMR_7885 [nucleus] → ATP [nucleus] + CDP [nucleus]. (No2), encoded by NME2.
- GDP [cytosol] + UDP [cytosol] + 7.3099e-06 prot_P30085 [extracellular] → GTP [cytosol] + UMP [cytosol]. (No1), encoded by CMPK1.
- GDP [nucleus] + UDP [nucleus] + 7.3099e-06 prot_P30085 [extracellular] → GTP [nucleus] + UMP [nucleus]. (No1), encoded by CMPK1.
- ADP [mitochondria] + UDP [mitochondria] + 1.4775e-06 prot_Q5EBM0 [extracellular] → ATP [mitochondria] + UMP [mitochondria]. (No1), encoded by CMPK2.
- H2O + UMP → pmet_HMR_7717 in the mitochondria. (arm), encoded by NT5C2 or NT5C3A or NT5C or NT5E or NT5C3B or NT5M.
- 9.6117e-07 prot_P49902 [extracellular] + pmet_HMR_7717 [mitochondria] → Pi [mitochondria] + uridine [mitochondria]. (No1), encoded by NT5C2.
- 9.6117e-07 prot_Q9H0P0 [extracellular] + pmet_HMR_7717 [mitochondria] → Pi [mitochondria] + uridine [mitochondria]. (No2), encoded by NT5C3A.
- 2.8607e-07 prot_Q8TCD5 [extracellular] + pmet_HMR_7717 [mitochondria] → Pi [mitochondria] + uridine [mitochondria]. (No3), encoded by NT5C.
- 9.6117e-07 prot_P21589 [extracellular] + pmet_HMR_7717 [mitochondria] → Pi [mitochondria] + uridine [mitochondria]. (No4), encoded by NT5E.
- 9.6117e-07 prot_Q969T7 [extracellular] + pmet_HMR_7717 [mitochondria] → Pi [mitochondria] + uridine [mitochondria]. (No5), encoded by NT5C3B.
- 2.8607e-07 prot_Q9NPB1 [extracellular] + pmet_HMR_7717 [mitochondria] → Pi [mitochondria] + uridine [mitochondria]. (No6), encoded by NT5M.
- ATP [mitochondria] + UMP [mitochondria] + 1.4775e-06 prot_Q5EBM0 [extracellular] → ADP [mitochondria] + UDP [mitochondria]. (reversible) (No1), encoded by CMPK2.
- ADP [nucleus] + UDP [nucleus] + 1.4775e-06 prot_P30085 [extracellular] → ATP [nucleus] + UMP [nucleus]. (No1), encoded by CMPK1.
- ADP + GTP → pmet_HMR_7882 in the nucleus. (arm), encoded by NME1-NME2 or NME1 or NME2.
- 5.623e-06 prot_P15531 [extracellular] + pmet_HMR_7882 [nucleus] → ATP [nucleus] + GDP [nucleus]. (No1), encoded by NME1.
- 5.623e-06 prot_P22392 [extracellular] + pmet_HMR_7882 [nucleus] → ATP [nucleus] + GDP [nucleus]. (No2), encoded by NME2.
- cGMP + H2O → pmet_HMR_8083 in the nucleus. (arm), encoded by PDE4A or PDE8A or ENSG00000112541 or IL18BP or PDE5A or PDE1C or PDE6D or PDE6G or PDE2A or PDE7A.
- 0.00023343 prot_P27815 [extracellular] + pmet_HMR_8083 [nucleus] → GMP [nucleus] + H+ [nucleus]. (No1), encoded by PDE4A.
- 0.00023343 prot_O60658 [extracellular] + pmet_HMR_8083 [nucleus] → GMP [nucleus] + H+ [nucleus]. (No2), encoded by PDE8A.
- 0.00012626 prot_Q9Y233 [extracellular] + pmet_HMR_8083 [nucleus] → GMP [nucleus] + H+ [nucleus]. (No3), encoded by ENSG00000112541.
- 0.00012626 prot_O95998 [extracellular] + pmet_HMR_8083 [nucleus] → GMP [nucleus] + H+ [nucleus]. (No4), encoded by IL18BP.
- 0.00012626 prot_O76074 [extracellular] + pmet_HMR_8083 [nucleus] → GMP [nucleus] + H+ [nucleus]. (No5), encoded by PDE5A.
- 4.1646e-07 prot_Q14123 [extracellular] + pmet_HMR_8083 [nucleus] → GMP [nucleus] + H+ [nucleus]. (No6), encoded by PDE1C.
- 0.00012626 prot_O43924 [extracellular] + pmet_HMR_8083 [nucleus] → GMP [nucleus] + H+ [nucleus]. (No7), encoded by PDE6D.
- 0.00012626 prot_P18545 [extracellular] + pmet_HMR_8083 [nucleus] → GMP [nucleus] + H+ [nucleus]. (No8), encoded by PDE6G.
- 4.1646e-07 prot_O00408 [extracellular] + pmet_HMR_8083 [nucleus] → GMP [nucleus] + H+ [nucleus]. (No9), encoded by PDE2A.
- 0.00023343 prot_Q13946 [extracellular] + pmet_HMR_8083 [nucleus] → GMP [nucleus] + H+ [nucleus]. (No10), encoded by PDE7A.
- cGMP + H2O → pmet_HMR_8085 in the Golgi apparatus. (arm), encoded by PDE4A or PDE8A or ENSG00000112541 or IL18BP or PDE5A or PDE1C or PDE6D or PDE6G or PDE2A or PDE7A.
- 0.00023343 prot_P27815 [extracellular] + pmet_HMR_8085 [Golgi apparatus] → GMP [Golgi apparatus] + H+ [Golgi apparatus]. (No1), encoded by PDE4A.
- 0.00023343 prot_O60658 [extracellular] + pmet_HMR_8085 [Golgi apparatus] → GMP [Golgi apparatus] + H+ [Golgi apparatus]. (No2), encoded by PDE8A.
- 0.00012626 prot_Q9Y233 [extracellular] + pmet_HMR_8085 [Golgi apparatus] → GMP [Golgi apparatus] + H+ [Golgi apparatus]. (No3), encoded by ENSG00000112541.
- 0.00012626 prot_O95998 [extracellular] + pmet_HMR_8085 [Golgi apparatus] → GMP [Golgi apparatus] + H+ [Golgi apparatus]. (No4), encoded by IL18BP.
- 0.00012626 prot_O76074 [extracellular] + pmet_HMR_8085 [Golgi apparatus] → GMP [Golgi apparatus] + H+ [Golgi apparatus]. (No5), encoded by PDE5A.
- 4.1646e-07 prot_Q14123 [extracellular] + pmet_HMR_8085 [Golgi apparatus] → GMP [Golgi apparatus] + H+ [Golgi apparatus]. (No6), encoded by PDE1C.
- 0.00012626 prot_O43924 [extracellular] + pmet_HMR_8085 [Golgi apparatus] → GMP [Golgi apparatus] + H+ [Golgi apparatus]. (No7), encoded by PDE6D.
- 0.00012626 prot_P18545 [extracellular] + pmet_HMR_8085 [Golgi apparatus] → GMP [Golgi apparatus] + H+ [Golgi apparatus]. (No8), encoded by PDE6G.
- 4.1646e-07 prot_O00408 [extracellular] + pmet_HMR_8085 [Golgi apparatus] → GMP [Golgi apparatus] + H+ [Golgi apparatus]. (No9), encoded by PDE2A.
- 0.00023343 prot_Q13946 [extracellular] + pmet_HMR_8085 [Golgi apparatus] → GMP [Golgi apparatus] + H+ [Golgi apparatus]. (No10), encoded by PDE7A.
- cAMP + H2O → pmet_HMR_8087 in the Golgi apparatus. (arm), encoded by PDE4A or PDE8A or ENSG00000112541 or IL18BP or PDE5A or PDE1C or PDE6D or PDE6G or PDE2A or PDE7A.
- 4.1459e-05 prot_P27815 [extracellular] + pmet_HMR_8087 [Golgi apparatus] → AMP [Golgi apparatus] + H+ [Golgi apparatus]. (No1), encoded by PDE4A.
- 4.1459e-05 prot_O60658 [extracellular] + pmet_HMR_8087 [Golgi apparatus] → AMP [Golgi apparatus] + H+ [Golgi apparatus]. (No2), encoded by PDE8A.
- 4.8991e-07 prot_Q9Y233 [extracellular] + pmet_HMR_8087 [Golgi apparatus] → AMP [Golgi apparatus] + H+ [Golgi apparatus]. (No3), encoded by ENSG00000112541.
- 4.1459e-05 prot_O95998 [extracellular] + pmet_HMR_8087 [Golgi apparatus] → AMP [Golgi apparatus] + H+ [Golgi apparatus]. (No4), encoded by IL18BP.
- 6.3131e-08 prot_O76074 [extracellular] + pmet_HMR_8087 [Golgi apparatus] → AMP [Golgi apparatus] + H+ [Golgi apparatus]. (No5), encoded by PDE5A.
- 4.8991e-07 prot_Q14123 [extracellular] + pmet_HMR_8087 [Golgi apparatus] → AMP [Golgi apparatus] + H+ [Golgi apparatus]. (No6), encoded by PDE1C.
- 4.1459e-05 prot_O43924 [extracellular] + pmet_HMR_8087 [Golgi apparatus] → AMP [Golgi apparatus] + H+ [Golgi apparatus]. (No7), encoded by PDE6D.
- 6.3131e-08 prot_P18545 [extracellular] + pmet_HMR_8087 [Golgi apparatus] → AMP [Golgi apparatus] + H+ [Golgi apparatus]. (No8), encoded by PDE6G.
- 4.8991e-07 prot_O00408 [extracellular] + pmet_HMR_8087 [Golgi apparatus] → AMP [Golgi apparatus] + H+ [Golgi apparatus]. (No9), encoded by PDE2A.
- 4.1459e-05 prot_Q13946 [extracellular] + pmet_HMR_8087 [Golgi apparatus] → AMP [Golgi apparatus] + H+ [Golgi apparatus]. (No10), encoded by PDE7A.
- ADP-glucose + H2O → pmet_HMR_8443 in the cytosol. (arm), encoded by NUDT5 or ADPRM or NUDT9.
- 1.9984e-06 prot_Q9UKK9 [extracellular] + pmet_HMR_8443 [cytosol] → AMP [cytosol] + glucose-1-phosphate [cytosol] + 2 H+ [cytosol]. (No1), encoded by NUDT5.
- 1.298e-06 prot_Q3LIE5 [extracellular] + pmet_HMR_8443 [cytosol] → AMP [cytosol] + glucose-1-phosphate [cytosol] + 2 H+ [cytosol]. (No2), encoded by ADPRM.
- 3.0525e-05 prot_Q9BW91 [extracellular] + pmet_HMR_8443 [cytosol] → AMP [cytosol] + glucose-1-phosphate [cytosol] + 2 H+ [cytosol]. (No3), encoded by NUDT9.
- ADP-mannose + H2O → pmet_HMR_8444 in the cytosol. (arm), encoded by NUDT5 or ADPRM or NUDT9.
- 2.8345e-06 prot_Q9UKK9 [extracellular] + pmet_HMR_8444 [cytosol] → AMP [cytosol] + 2 H+ [cytosol] + mannose-1-phosphate [cytosol]. (No1), encoded by NUDT5.
- 1.1574e-06 prot_Q3LIE5 [extracellular] + pmet_HMR_8444 [cytosol] → AMP [cytosol] + 2 H+ [cytosol] + mannose-1-phosphate [cytosol]. (No2), encoded by ADPRM.
- 4.6296e-06 prot_Q9BW91 [extracellular] + pmet_HMR_8444 [cytosol] → AMP [cytosol] + 2 H+ [cytosol] + mannose-1-phosphate [cytosol]. (No3), encoded by NUDT9.
- deoxyadenosine + H2O + 1.5432e-06 prot_P00813 → deoxyinosine + NH3 in the extracellular. (No1), encoded by ADA.
- ATP + 2 H2O → pmet_HMR_8474 in the extracellular. (arm), encoded by ENTPD1 or ENTPD3 or CANT1 or ENTPD5 or ENTPD4 or ENTPD6.
- 3.23e-07 prot_P49961 + pmet_HMR_8474 → AMP + 2 H+ + 2 Pi in the extracellular. (No1), encoded by ENTPD1.
- 3.23e-07 prot_O75355 + pmet_HMR_8474 → AMP + 2 H+ + 2 Pi in the extracellular. (No2), encoded by ENTPD3.
- 1.1671e-06 prot_Q8WVQ1 + pmet_HMR_8474 → AMP + 2 H+ + 2 Pi in the extracellular. (No3), encoded by CANT1.
- 7.2527e-08 prot_O75356 + pmet_HMR_8474 → AMP + 2 H+ + 2 Pi in the extracellular. (No4), encoded by ENTPD5.
- 1.1671e-06 prot_Q9Y227 + pmet_HMR_8474 → AMP + 2 H+ + 2 Pi in the extracellular. (No5), encoded by ENTPD4.
- 1.1671e-06 prot_O75354 + pmet_HMR_8474 → AMP + 2 H+ + 2 Pi in the extracellular. (No6), encoded by ENTPD6.
- H+ + NADPH + oxidized thioredoxin → pmet_HMR_8482 in the mitochondria. (arm), encoded by TXNRD2 or TXNRD3 or TXNRD1.
- 8.3417e-06 prot_Q9NNW7 [extracellular] + pmet_HMR_8482 [mitochondria] → NADP+ [mitochondria] + thioredoxin [mitochondria]. (No1), encoded by TXNRD2.
- 8.3417e-06 prot_Q86VQ6 [extracellular] + pmet_HMR_8482 [mitochondria] → NADP+ [mitochondria] + thioredoxin [mitochondria]. (No2), encoded by TXNRD3.
- 8.3417e-06 prot_Q16881 [extracellular] + pmet_HMR_8482 [mitochondria] → NADP+ [mitochondria] + thioredoxin [mitochondria]. (No3), encoded by TXNRD1.
- H2O + UDP → pmet_HMR_8485 in the Golgi apparatus. (arm), encoded by CANT1 or ENTPD4 or ENTPD6.
- 1.1671e-06 prot_Q8WVQ1 [extracellular] + pmet_HMR_8485 [Golgi apparatus] → H+ [Golgi apparatus] + Pi [Golgi apparatus] + UMP [Golgi apparatus]. (No1), encoded by CANT1.
- 1.1671e-06 prot_Q9Y227 [extracellular] + pmet_HMR_8485 [Golgi apparatus] → H+ [Golgi apparatus] + Pi [Golgi apparatus] + UMP [Golgi apparatus]. (No2), encoded by ENTPD4.
- 1.1671e-06 prot_O75354 [extracellular] + pmet_HMR_8485 [Golgi apparatus] → H+ [Golgi apparatus] + Pi [Golgi apparatus] + UMP [Golgi apparatus]. (No3), encoded by ENTPD6.
- H2O + UMP → pmet_HMR_8487 in the extracellular. (arm), encoded by NT5C3A or NT5E.
- 9.6117e-07 prot_Q9H0P0 + pmet_HMR_8487 → Pi + uridine in the extracellular. (No1), encoded by NT5C3A.
- 9.6117e-07 prot_P21589 + pmet_HMR_8487 → Pi + uridine in the extracellular. (No2), encoded by NT5E.
- H2O [cytosol] + XTP [cytosol] + 4.2735e-07 prot_Q9BY32 [extracellular] → H+ [cytosol] + PPi [cytosol] + xanthosine-5-phosphate [cytosol]. (No1), encoded by ITPA.
- H2O [cytosol] + ITP [cytosol] + 4.2735e-07 prot_Q9BY32 [extracellular] → H+ [cytosol] + IMP [cytosol] + PPi [cytosol]. (No1), encoded by ITPA.
- CMP [cytosol] + GTP [cytosol] + 2.1368e-06 prot_P30085 [extracellular] → CDP [cytosol] + GDP [cytosol]. (reversible) (No1), encoded by CMPK1.
- ATP [cytosol] + CMP [cytosol] + 2.1368e-06 prot_P30085 [extracellular] → ADP [cytosol] + CDP [cytosol]. (reversible) (No1), encoded by CMPK1.
- ATP [mitochondria] + CMP [mitochondria] + 2.1368e-06 prot_Q5EBM0 [extracellular] → ADP [mitochondria] + CDP [mitochondria]. (reversible) (No1), encoded by CMPK2.
- ADP [mitochondria] + CDP [mitochondria] + 1.4775e-06 prot_Q5EBM0 [extracellular] → ATP [mitochondria] + CMP [mitochondria]. (No1), encoded by CMPK2.
- AMP [cytosol] + GTP [cytosol] + 3.2978e-07 prot_Q9Y6K8 [extracellular] → ADP [cytosol] + GDP [cytosol]. (reversible) (No1), encoded by AK5.
- AMP [mitochondria] + GTP [mitochondria] + 2.3742e-06 prot_Q9UIJ7 [extracellular] → ADP [mitochondria] + GDP [mitochondria]. (reversible) (No1), encoded by AK3.
- ATP + GDP → pmet_HMR_7882_REV in the nucleus. (reversible) (arm), encoded by NME1-NME2 or NME1 or NME2.
- 1.0522e-06 prot_P15531 [extracellular] + pmet_HMR_7882_REV [nucleus] → ADP [nucleus] + GTP [nucleus]. (reversible) (No1), encoded by NME1.
- 1.0522e-06 prot_P22392 [extracellular] + pmet_HMR_7882_REV [nucleus] → ADP [nucleus] + GTP [nucleus]. (reversible) (No2), encoded by NME2.
- ATP + UDP → pmet_HMR_7883_REV in the mitochondria. (reversible) (arm), encoded by NME1-NME2 or NME3 or NME4 or NME5 or NME7 or AK9 or NME6 or NME1 or NME2.
- 1.0522e-06 prot_Q13232 [extracellular] + pmet_HMR_7883_REV [mitochondria] → ADP [mitochondria] + UTP [mitochondria]. (reversible) (No1), encoded by NME3.
- ADP + UTP → pmet_HMR_7883 in the mitochondria. (arm), encoded by NME1-NME2 or NME3 or NME4 or NME5 or NME7 or AK9 or NME6 or NME1 or NME2.
- 1.9841e-07 prot_Q13232 [extracellular] + pmet_HMR_7883 [mitochondria] → ATP [mitochondria] + UDP [mitochondria]. (No1), encoded by NME3.
- 1.9841e-07 prot_O00746 [extracellular] + pmet_HMR_7883 [mitochondria] → ATP [mitochondria] + UDP [mitochondria]. (No2), encoded by NME4.
- 5.5556e-07 prot_P56597 [extracellular] + pmet_HMR_7883 [mitochondria] → ATP [mitochondria] + UDP [mitochondria]. (No3), encoded by NME5.
- 1.9841e-07 prot_Q9Y5B8 [extracellular] + pmet_HMR_7883 [mitochondria] → ATP [mitochondria] + UDP [mitochondria]. (No4), encoded by NME7.
- 5.5556e-07 prot_Q5TCS8 [extracellular] + pmet_HMR_7883 [mitochondria] → ATP [mitochondria] + UDP [mitochondria]. (No5), encoded by AK9.
- 1.9841e-07 prot_O75414 [extracellular] + pmet_HMR_7883 [mitochondria] → ATP [mitochondria] + UDP [mitochondria]. (No6), encoded by NME6.
- 1.9841e-07 prot_P15531 [extracellular] + pmet_HMR_7883 [mitochondria] → ATP [mitochondria] + UDP [mitochondria]. (No7), encoded by NME1.
- 1.9841e-07 prot_P22392 [extracellular] + pmet_HMR_7883 [mitochondria] → ATP [mitochondria] + UDP [mitochondria]. (No8), encoded by NME2.
- 1.0522e-06 prot_O00746 [extracellular] + pmet_HMR_7883_REV [mitochondria] → ADP [mitochondria] + UTP [mitochondria]. (reversible) (No2), encoded by NME4.
- 1.0522e-06 prot_P56597 [extracellular] + pmet_HMR_7883_REV [mitochondria] → ADP [mitochondria] + UTP [mitochondria]. (reversible) (No3), encoded by NME5.
- 1.0522e-06 prot_Q9Y5B8 [extracellular] + pmet_HMR_7883_REV [mitochondria] → ADP [mitochondria] + UTP [mitochondria]. (reversible) (No4), encoded by NME7.
- 1.0522e-06 prot_Q5TCS8 [extracellular] + pmet_HMR_7883_REV [mitochondria] → ADP [mitochondria] + UTP [mitochondria]. (reversible) (No5), encoded by AK9.
- 1.0522e-06 prot_O75414 [extracellular] + pmet_HMR_7883_REV [mitochondria] → ADP [mitochondria] + UTP [mitochondria]. (reversible) (No6), encoded by NME6.
- 1.0522e-06 prot_P15531 [extracellular] + pmet_HMR_7883_REV [mitochondria] → ADP [mitochondria] + UTP [mitochondria]. (reversible) (No7), encoded by NME1.
- 1.0522e-06 prot_P22392 [extracellular] + pmet_HMR_7883_REV [mitochondria] → ADP [mitochondria] + UTP [mitochondria]. (reversible) (No8), encoded by NME2.
- ATP + UDP → pmet_HMR_7884_REV in the nucleus. (reversible) (arm), encoded by NME1-NME2 or NME1 or NME2.
- 1.0522e-06 prot_P15531 [extracellular] + pmet_HMR_7884_REV [nucleus] → ADP [nucleus] + UTP [nucleus]. (reversible) (No1), encoded by NME1.
- 1.0522e-06 prot_P22392 [extracellular] + pmet_HMR_7884_REV [nucleus] → ADP [nucleus] + UTP [nucleus]. (reversible) (No2), encoded by NME2.
- ATP [nucleus] + CMP [nucleus] + 2.1368e-06 prot_P30085 [extracellular] → ADP [nucleus] + CDP [nucleus]. (reversible) (No1), encoded by CMPK1.
- CMP [nucleus] + GTP [nucleus] + 2.1368e-06 prot_P30085 [extracellular] → CDP [nucleus] + GDP [nucleus]. (reversible) (No1), encoded by CMPK1.
- ATP [mitochondria] + dUMP [mitochondria] + 5.787e-05 prot_P23919 [extracellular] → ADP [mitochondria] + dUDP [mitochondria]. (No1), encoded by DTYMK.
- ATP [cytosol] + deoxyuridine [cytosol] + 5.2411e-05 prot_P04183 [extracellular] → ADP [cytosol] + dUMP [cytosol] + H+ [cytosol]. (No1), encoded by TK1.
- 2-deoxy-D-ribose-1-phosphate [cytosol] + uracil [cytosol] + 6.5591e-05 prot_Q16831 [extracellular] → deoxyuridine [cytosol] + Pi [cytosol]. (No1), encoded by UPP1.
- deoxyuridine [cytosol] + Pi [cytosol] + 6.5591e-05 prot_Q16831 [extracellular] → 2-deoxy-D-ribose-1-phosphate [cytosol] + uracil [cytosol]. (reversible) (No1), encoded by UPP1.
- ATP [mitochondria] + deoxyuridine [mitochondria] + 5.2411e-05 prot_O00142 [extracellular] → ADP [mitochondria] + dUMP [mitochondria] + H+ [mitochondria]. (No1), encoded by TK2.
- dUMP + H2O → pmet_HMR_6626 in the mitochondria. (arm), encoded by NT5C or NT5M.
- 2.8607e-07 prot_Q8TCD5 [extracellular] + pmet_HMR_6626 [mitochondria] → deoxyuridine [mitochondria] + Pi [mitochondria]. (No1), encoded by NT5C.
- 2.8607e-07 prot_Q9NPB1 [extracellular] + pmet_HMR_6626 [mitochondria] → deoxyuridine [mitochondria] + Pi [mitochondria]. (No2), encoded by NT5M.
- ADP + dITP → pmet_HMR_7878 in the cytosol. (arm), encoded by NME1-NME2 or NME3 or NME4 or NME5 or NME7 or NME6 or NME1 or NME2.
- 1.9841e-07 prot_Q13232 [extracellular] + pmet_HMR_7878 [cytosol] → ATP [cytosol] + dIDP [cytosol]. (No1), encoded by NME3.
- ATP + dIDP → pmet_HMR_7878_REV in the cytosol. (reversible) (arm), encoded by NME1-NME2 or NME3 or NME4 or NME5 or NME7 or NME6 or NME1 or NME2.
- 1.0522e-06 prot_Q13232 [extracellular] + pmet_HMR_7878_REV [cytosol] → ADP [cytosol] + dITP [cytosol]. (reversible) (No1), encoded by NME3.
- dITP [cytosol] + H2O [cytosol] + 4.2735e-07 prot_Q9BY32 [extracellular] → dIMP [cytosol] + H+ [cytosol] + PPi [cytosol]. (No1), encoded by ITPA.
- dIMP [cytosol] + H2O [cytosol] + 2.8607e-07 prot_Q8TCD5 [extracellular] → deoxyinosine [cytosol] + Pi [cytosol]. (No1), encoded by NT5C.
- 1.0522e-06 prot_O00746 [extracellular] + pmet_HMR_7878_REV [cytosol] → ADP [cytosol] + dITP [cytosol]. (reversible) (No2), encoded by NME4.
- 1.0522e-06 prot_P56597 [extracellular] + pmet_HMR_7878_REV [cytosol] → ADP [cytosol] + dITP [cytosol]. (reversible) (No3), encoded by NME5.
- 1.0522e-06 prot_Q9Y5B8 [extracellular] + pmet_HMR_7878_REV [cytosol] → ADP [cytosol] + dITP [cytosol]. (reversible) (No4), encoded by NME7.
- 1.0522e-06 prot_O75414 [extracellular] + pmet_HMR_7878_REV [cytosol] → ADP [cytosol] + dITP [cytosol]. (reversible) (No5), encoded by NME6.
- 1.0522e-06 prot_P15531 [extracellular] + pmet_HMR_7878_REV [cytosol] → ADP [cytosol] + dITP [cytosol]. (reversible) (No6), encoded by NME1.
- 1.0522e-06 prot_P22392 [extracellular] + pmet_HMR_7878_REV [cytosol] → ADP [cytosol] + dITP [cytosol]. (reversible) (No7), encoded by NME2.
- 1.9841e-07 prot_O00746 [extracellular] + pmet_HMR_7878 [cytosol] → ATP [cytosol] + dIDP [cytosol]. (No2), encoded by NME4.
- 1.9841e-07 prot_P56597 [extracellular] + pmet_HMR_7878 [cytosol] → ATP [cytosol] + dIDP [cytosol]. (No3), encoded by NME5.
- 1.9841e-07 prot_Q9Y5B8 [extracellular] + pmet_HMR_7878 [cytosol] → ATP [cytosol] + dIDP [cytosol]. (No4), encoded by NME7.
- 1.9841e-07 prot_O75414 [extracellular] + pmet_HMR_7878 [cytosol] → ATP [cytosol] + dIDP [cytosol]. (No5), encoded by NME6.
- 1.9841e-07 prot_P15531 [extracellular] + pmet_HMR_7878 [cytosol] → ATP [cytosol] + dIDP [cytosol]. (No6), encoded by NME1.
- 1.9841e-07 prot_P22392 [extracellular] + pmet_HMR_7878 [cytosol] → ATP [cytosol] + dIDP [cytosol]. (No7), encoded by NME2.
- ADP + dITP → pmet_HMR_7881 in the nucleus. (arm), encoded by NME1-NME2 or NME1 or NME2.
- 1.9841e-07 prot_P15531 [extracellular] + pmet_HMR_7881 [nucleus] → ATP [nucleus] + dIDP [nucleus]. (No1), encoded by NME1.
- ATP + dIDP → pmet_HMR_7881_REV in the nucleus. (reversible) (arm), encoded by NME1-NME2 or NME1 or NME2.
- 1.0522e-06 prot_P15531 [extracellular] + pmet_HMR_7881_REV [nucleus] → ADP [nucleus] + dITP [nucleus]. (reversible) (No1), encoded by NME1.
- 1.0522e-06 prot_P22392 [extracellular] + pmet_HMR_7881_REV [nucleus] → ADP [nucleus] + dITP [nucleus]. (reversible) (No2), encoded by NME2.
- 1.9841e-07 prot_P22392 [extracellular] + pmet_HMR_7881 [nucleus] → ATP [nucleus] + dIDP [nucleus]. (No2), encoded by NME2.
- ADP + dTTP → pmet_HMR_7886 in the mitochondria. (arm), encoded by NME1-NME2 or NME3 or NME4 or NME5 or NME7 or AK9 or NME6 or NME1 or NME2.
- 1.9841e-07 prot_Q13232 [extracellular] + pmet_HMR_7886 [mitochondria] → ATP [mitochondria] + dTDP [mitochondria]. (No1), encoded by NME3.
- ATP + dTDP → pmet_HMR_7886_REV in the mitochondria. (reversible) (arm), encoded by NME1-NME2 or NME3 or NME4 or NME5 or NME7 or AK9 or NME6 or NME1 or NME2.
- 2.0886e-05 prot_Q13232 [extracellular] + pmet_HMR_7886_REV [mitochondria] → ADP [mitochondria] + dTTP [mitochondria]. (reversible) (No1), encoded by NME3.
- 2.0886e-05 prot_O00746 [extracellular] + pmet_HMR_7886_REV [mitochondria] → ADP [mitochondria] + dTTP [mitochondria]. (reversible) (No2), encoded by NME4.
- 2.0886e-05 prot_P56597 [extracellular] + pmet_HMR_7886_REV [mitochondria] → ADP [mitochondria] + dTTP [mitochondria]. (reversible) (No3), encoded by NME5.
- 2.0886e-05 prot_Q9Y5B8 [extracellular] + pmet_HMR_7886_REV [mitochondria] → ADP [mitochondria] + dTTP [mitochondria]. (reversible) (No4), encoded by NME7.
- 2.0886e-05 prot_Q5TCS8 [extracellular] + pmet_HMR_7886_REV [mitochondria] → ADP [mitochondria] + dTTP [mitochondria]. (reversible) (No5), encoded by AK9.
- 2.0886e-05 prot_O75414 [extracellular] + pmet_HMR_7886_REV [mitochondria] → ADP [mitochondria] + dTTP [mitochondria]. (reversible) (No6), encoded by NME6.
- 2.0886e-05 prot_P15531 [extracellular] + pmet_HMR_7886_REV [mitochondria] → ADP [mitochondria] + dTTP [mitochondria]. (reversible) (No7), encoded by NME1.
- 2.0886e-05 prot_P22392 [extracellular] + pmet_HMR_7886_REV [mitochondria] → ADP [mitochondria] + dTTP [mitochondria]. (reversible) (No8), encoded by NME2.
- 1.9841e-07 prot_O00746 [extracellular] + pmet_HMR_7886 [mitochondria] → ATP [mitochondria] + dTDP [mitochondria]. (No2), encoded by NME4.
- 5.5556e-07 prot_P56597 [extracellular] + pmet_HMR_7886 [mitochondria] → ATP [mitochondria] + dTDP [mitochondria]. (No3), encoded by NME5.
- 1.9841e-07 prot_Q9Y5B8 [extracellular] + pmet_HMR_7886 [mitochondria] → ATP [mitochondria] + dTDP [mitochondria]. (No4), encoded by NME7.
- 5.5556e-07 prot_Q5TCS8 [extracellular] + pmet_HMR_7886 [mitochondria] → ATP [mitochondria] + dTDP [mitochondria]. (No5), encoded by AK9.
- 1.9841e-07 prot_O75414 [extracellular] + pmet_HMR_7886 [mitochondria] → ATP [mitochondria] + dTDP [mitochondria]. (No6), encoded by NME6.
- 1.9841e-07 prot_P15531 [extracellular] + pmet_HMR_7886 [mitochondria] → ATP [mitochondria] + dTDP [mitochondria]. (No7), encoded by NME1.
- 1.9841e-07 prot_P22392 [extracellular] + pmet_HMR_7886 [mitochondria] → ATP [mitochondria] + dTDP [mitochondria]. (No8), encoded by NME2.
- ADP + dTTP → pmet_HMR_7887 in the nucleus. (arm), encoded by NME1-NME2 or NME1 or NME2.
- 1.9841e-07 prot_P15531 [extracellular] + pmet_HMR_7887 [nucleus] → ATP [nucleus] + dTDP [nucleus]. (No1), encoded by NME1.
- ATP + dTDP → pmet_HMR_7887_REV in the nucleus. (reversible) (arm), encoded by NME1-NME2 or NME1 or NME2.
- 2.0886e-05 prot_P15531 [extracellular] + pmet_HMR_7887_REV [nucleus] → ADP [nucleus] + dTTP [nucleus]. (reversible) (No1), encoded by NME1.
- 2.0886e-05 prot_P22392 [extracellular] + pmet_HMR_7887_REV [nucleus] → ADP [nucleus] + dTTP [nucleus]. (reversible) (No2), encoded by NME2.
- 1.9841e-07 prot_P22392 [extracellular] + pmet_HMR_7887 [nucleus] → ATP [nucleus] + dTDP [nucleus]. (No2), encoded by NME2.
- ADP + dUTP → pmet_HMR_7889 in the nucleus. (arm), encoded by NME1-NME2 or NME1 or NME2.
- 1.9841e-07 prot_P15531 [extracellular] + pmet_HMR_7889 [nucleus] → ATP [nucleus] + dUDP [nucleus]. (No1), encoded by NME1.
- ATP + dUDP → pmet_HMR_7889_REV in the nucleus. (reversible) (arm), encoded by NME1-NME2 or NME1 or NME2.
- 1.0522e-06 prot_P15531 [extracellular] + pmet_HMR_7889_REV [nucleus] → ADP [nucleus] + dUTP [nucleus]. (reversible) (No1), encoded by NME1.
- dUTP [nucleus] + H2O [nucleus] + 3.0292e-05 prot_P33316 [extracellular] → dUMP [nucleus] + H+ [nucleus] + PPi [nucleus]. (No1), encoded by DUT.
- 1.0522e-06 prot_P22392 [extracellular] + pmet_HMR_7889_REV [nucleus] → ADP [nucleus] + dUTP [nucleus]. (reversible) (No2), encoded by NME2.
- 1.9841e-07 prot_P22392 [extracellular] + pmet_HMR_7889 [nucleus] → ATP [nucleus] + dUDP [nucleus]. (No2), encoded by NME2.
- ADP + dCTP → pmet_HMR_7890 in the mitochondria. (arm), encoded by NME1-NME2 or NME3 or NME4 or NME5 or NME7 or AK9 or NME6 or NME1 or NME2.
- 1.9841e-07 prot_Q13232 [extracellular] + pmet_HMR_7890 [mitochondria] → ATP [mitochondria] + dCDP [mitochondria]. (No1), encoded by NME3.
- ATP + dCDP → pmet_HMR_7890_REV in the mitochondria. (reversible) (arm), encoded by NME1-NME2 or NME3 or NME4 or NME5 or NME7 or AK9 or NME6 or NME1 or NME2.
- 1.0522e-06 prot_Q13232 [extracellular] + pmet_HMR_7890_REV [mitochondria] → ADP [mitochondria] + dCTP [mitochondria]. (reversible) (No1), encoded by NME3.
- 1.0522e-06 prot_O00746 [extracellular] + pmet_HMR_7890_REV [mitochondria] → ADP [mitochondria] + dCTP [mitochondria]. (reversible) (No2), encoded by NME4.
- 1.0522e-06 prot_P56597 [extracellular] + pmet_HMR_7890_REV [mitochondria] → ADP [mitochondria] + dCTP [mitochondria]. (reversible) (No3), encoded by NME5.
- 1.0522e-06 prot_Q9Y5B8 [extracellular] + pmet_HMR_7890_REV [mitochondria] → ADP [mitochondria] + dCTP [mitochondria]. (reversible) (No4), encoded by NME7.
- 1.0522e-06 prot_Q5TCS8 [extracellular] + pmet_HMR_7890_REV [mitochondria] → ADP [mitochondria] + dCTP [mitochondria]. (reversible) (No5), encoded by AK9.
- 1.0522e-06 prot_O75414 [extracellular] + pmet_HMR_7890_REV [mitochondria] → ADP [mitochondria] + dCTP [mitochondria]. (reversible) (No6), encoded by NME6.
- 1.0522e-06 prot_P15531 [extracellular] + pmet_HMR_7890_REV [mitochondria] → ADP [mitochondria] + dCTP [mitochondria]. (reversible) (No7), encoded by NME1.
- 1.0522e-06 prot_P22392 [extracellular] + pmet_HMR_7890_REV [mitochondria] → ADP [mitochondria] + dCTP [mitochondria]. (reversible) (No8), encoded by NME2.
- 1.9841e-07 prot_O00746 [extracellular] + pmet_HMR_7890 [mitochondria] → ATP [mitochondria] + dCDP [mitochondria]. (No2), encoded by NME4.
- 5.5556e-07 prot_P56597 [extracellular] + pmet_HMR_7890 [mitochondria] → ATP [mitochondria] + dCDP [mitochondria]. (No3), encoded by NME5.
- 1.9841e-07 prot_Q9Y5B8 [extracellular] + pmet_HMR_7890 [mitochondria] → ATP [mitochondria] + dCDP [mitochondria]. (No4), encoded by NME7.
- 5.5556e-07 prot_Q5TCS8 [extracellular] + pmet_HMR_7890 [mitochondria] → ATP [mitochondria] + dCDP [mitochondria]. (No5), encoded by AK9.
- 1.9841e-07 prot_O75414 [extracellular] + pmet_HMR_7890 [mitochondria] → ATP [mitochondria] + dCDP [mitochondria]. (No6), encoded by NME6.
- 1.9841e-07 prot_P15531 [extracellular] + pmet_HMR_7890 [mitochondria] → ATP [mitochondria] + dCDP [mitochondria]. (No7), encoded by NME1.
- 1.9841e-07 prot_P22392 [extracellular] + pmet_HMR_7890 [mitochondria] → ATP [mitochondria] + dCDP [mitochondria]. (No8), encoded by NME2.
- ADP + ITP → pmet_HMR_7893 in the nucleus. (arm), encoded by NME1-NME2 or NME1 or NME2.
- 1.9841e-07 prot_P15531 [extracellular] + pmet_HMR_7893 [nucleus] → ATP [nucleus] + IDP [nucleus]. (No1), encoded by NME1.
- ATP + IDP → pmet_HMR_7893_REV in the nucleus. (reversible) (arm), encoded by NME1-NME2 or NME1 or NME2.
- 1.0522e-06 prot_P15531 [extracellular] + pmet_HMR_7893_REV [nucleus] → ADP [nucleus] + ITP [nucleus]. (reversible) (No1), encoded by NME1.
- 1.0522e-06 prot_P22392 [extracellular] + pmet_HMR_7893_REV [nucleus] → ADP [nucleus] + ITP [nucleus]. (reversible) (No2), encoded by NME2.
- 1.9841e-07 prot_P22392 [extracellular] + pmet_HMR_7893 [nucleus] → ATP [nucleus] + IDP [nucleus]. (No2), encoded by NME2.
- ADP [mitochondria] + dCMP [mitochondria] + H+ [mitochondria] + 8.5208e-05 prot_P27707 [extracellular] → ATP [mitochondria] + deoxycytidine [mitochondria]. (No1), encoded by DCK.
- ATP [mitochondria] + deoxycytidine [mitochondria] + 0.00069444 prot_P27707 [extracellular] → ADP [mitochondria] + dCMP [mitochondria] + H+ [mitochondria]. (reversible) (No1), encoded by DCK.
- adenosine [cytosol] + Pi [cytosol] + 0.0001634 prot_P00491 [extracellular] → adenine [cytosol] + ribose-1-phosphate [cytosol]. (No1), encoded by PNP.
- adenine [cytosol] + ribose-1-phosphate [cytosol] + 2.5253e-06 prot_P00491 [extracellular] → adenosine [cytosol] + Pi [cytosol]. (reversible) (No1), encoded by PNP.